Biosynthesis of cofactors - Anaeromyxobacter paludicola
KEGG pathway apau01240
Organism: Anaeromyxobacter paludicola (Prokaryotes > Bacteria > Myxococcota > Anaeromyxobacter)
Genes are placed on KEGG's reference pathway by orthology. The organism may not use every step.
Class: Pathway map

## Pimeloyl-ACP biosynthesis, BioC-BioH pathway, malonyl-ACP => pimeloyl-ACP (module M00572, complete in this genome)
Step 1: Malonyl-[acyl-carrier protein] => Malonyl-[acp] methyl ester. S-Adenosyl-L-methionine + Malonyl-[acyl-carrier protein] <=> S-Adenosyl-L-homocysteine + Malonyl-[acp] methyl ester (R09543, EC 2.1.1.197). Catalysed by malonyl-CoA O-methyltransferase: bioC (AMPC_34450).
Step 2: Malonyl-[acp] methyl ester => 3-Ketoglutaryl-[acp] methyl ester. Malonyl-[acp] methyl ester + Malonyl-[acyl-carrier protein] <=> 3-Ketoglutaryl-[acp] methyl ester + CO2 + Acyl-carrier protein (R10115, EC 2.3.1.179). Catalysed by 3-oxoacyl-[acyl-carrier-protein] synthase II: fabF-2 (AMPC_00320).
Step 3: 3-Ketoglutaryl-[acp] methyl ester => 3-Hydroxyglutaryl-[acp] methyl ester. 3-Ketoglutaryl-[acp] methyl ester + NADPH + H+ <=> 3-Hydroxyglutaryl-[acp] methyl ester + NADP+ (R10116, EC 1.1.1.100). Catalysed by 3-oxoacyl-[acyl-carrier protein] reductase: fabG_1 (AMPC_00300), fabG_2 (AMPC_02020), AMPC_03410, AMPC_05730.
Step 4: 3-Hydroxyglutaryl-[acp] methyl ester => Enoylglutaryl-[acp] methyl ester. 3-Hydroxyglutaryl-[acp] methyl ester <=> Enoylglutaryl-[acp] methyl ester + H2O (R10117, EC 4.2.1.59). Catalysed by 3-hydroxyacyl-[acyl-carrier-protein] dehydratase: fabZ (AMPC_14500).
Step 5: Enoylglutaryl-[acp] methyl ester => Glutaryl-[acp] methyl ester. Enoylglutaryl-[acp] methyl ester + NADPH + H+ <=> Glutaryl-[acp] methyl ester + NADP+ (R10118, EC 1.3.1.10). Catalysed by enoyl-[acyl-carrier protein] reductase I: fabI (AMPC_19080).
Step 6: Glutaryl-[acp] methyl ester => 3-Ketopimeloyl-[acp] methyl ester. Glutaryl-[acp] methyl ester + Malonyl-[acyl-carrier protein] <=> 3-Ketopimeloyl-[acp] methyl ester + CO2 + Acyl-carrier protein (R10119, EC 2.3.1.179). Catalysed by 3-oxoacyl-[acyl-carrier-protein] synthase II: fabF-2.
Step 7: 3-Ketopimeloyl-[acp] methyl ester => 3-Hydroxypimeloyl-[acp] methyl ester. 3-Ketopimeloyl-[acp] methyl ester + NADPH + H+ <=> 3-Hydroxypimeloyl-[acp] methyl ester + NADP+ (R10120, EC 1.1.1.100). Catalysed by 3-oxoacyl-[acyl-carrier protein] reductase: fabG_1, fabG_2, AMPC_03410, AMPC_05730.
Step 8: 3-Hydroxypimeloyl-[acp] methyl ester => Enoylpimeloyl-[acp] methyl ester. 3-Hydroxypimeloyl-[acp] methyl ester <=> Enoylpimeloyl-[acp] methyl ester + H2O (R10121, EC 4.2.1.59). Catalysed by 3-hydroxyacyl-[acyl-carrier-protein] dehydratase: fabZ.
Step 9: Enoylpimeloyl-[acp] methyl ester => Pimeloyl-[acyl-carrier protein] methyl ester. Enoylpimeloyl-[acp] methyl ester + NADPH + H+ <=> Pimeloyl-[acyl-carrier protein] methyl ester + NADP+ (R10122, EC 1.3.1.10). Catalysed by enoyl-[acyl-carrier protein] reductase I: fabI.
Step 10: Pimeloyl-[acyl-carrier protein] methyl ester => Pimeloyl-[acyl-carrier protein]. Pimeloyl-[acyl-carrier protein] methyl ester + H2O <=> Pimeloyl-[acyl-carrier protein] + Methanol (R09725, EC 3.1.1.85). Catalysed by pimeloyl-[acyl-carrier protein] methyl ester esterase: bioH_2 (AMPC_34460).

## Pyrimidine ribonucleotide biosynthesis, UMP => UDP/UTP,CDP/CTP (module M00052, complete in this genome)
Step 1: UMP <=> UDP. ATP + UMP <=> ADP + UDP (R00158, EC 2.7.4.22). Catalysed by uridylate kinase: pyrH (AMPC_25700).
Step 2: UDP <=> UTP. ATP + UDP <=> ADP + UTP (R00156, EC 2.7.4.6). Catalysed by nucleoside-diphosphate kinase: ndk (AMPC_08420).
Step 3: UTP => CTP. ATP + UTP + Ammonia <=> ADP + Orthophosphate + CTP (R00571, EC 6.3.4.2). Catalysed by CTP synthase: pyrG (AMPC_30290). Alternatively: ATP + UTP + L-Glutamine + H2O <=> ADP + Orthophosphate + CTP + L-Glutamate (R00573, EC 6.3.4.2). Catalysed by CTP synthase: pyrG.
Step 4: CTP <=> CDP. ATP + CDP <=> ADP + CTP (R00570, EC 2.7.4.6). Catalysed by nucleoside-diphosphate kinase: ndk.

## Pantothenate biosynthesis, valine/L-aspartate => pantothenate (module M00119, complete in this genome)
Step 1: L-Valine <=> 3-Methyl-2-oxobutanoic acid. L-Valine + 2-Oxoglutarate <=> 3-Methyl-2-oxobutanoic acid + L-Glutamate (R01214, EC 2.6.1.42). Catalysed by branched-chain amino acid aminotransferase: ilvE (AMPC_14770).
Step 2: 3-Methyl-2-oxobutanoic acid => 2-Dehydropantoate. 5,10-Methylenetetrahydrofolate + 3-Methyl-2-oxobutanoic acid + H2O <=> Tetrahydrofolate + 2-Dehydropantoate (R01226, EC 2.1.2.11). Catalysed by 3-methyl-2-oxobutanoate hydroxymethyltransferase: panB (AMPC_34960).
Step 3: 2-Dehydropantoate => (R)-Pantoate. (R)-Pantoate + NADP+ <=> 2-Dehydropantoate + NADPH + H+ (R02472, EC 1.1.1.169). Catalysed by 2-dehydropantoate 2-reductase: AMPC_30720.
Step 4: New starting compound: L-Aspartate => beta-Alanine. L-Aspartate <=> beta-Alanine + CO2 (R00489, EC 4.1.1.11). Catalysed by aspartate 1-decarboxylase: panD (AMPC_24960).
Step 5: (R)-Pantoate + beta-Alanine => Pantothenate. ATP + (R)-Pantoate + beta-Alanine <=> AMP + Diphosphate + Pantothenate (R02473, EC 6.3.2.1). Catalysed by pantoate--beta-alanine ligase: panC (AMPC_34970).

## Coenzyme A biosynthesis, pantothenate => CoA (module M00120, complete in this genome)
Step 1: Pantothenate => D-4'-Phosphopantothenate. ATP + Pantothenate <=> ADP + D-4'-Phosphopantothenate (R03018, EC 2.7.1.33). Catalysed by type III pantothenate kinase: coaX (AMPC_03490).
Step 2: D-4'-Phosphopantothenate => (R)-4'-Phosphopantothenoyl-L-cysteine. CTP + D-4'-Phosphopantothenate + L-Cysteine <=> CMP + Diphosphate + (R)-4'-Phosphopantothenoyl-L-cysteine (R04231, EC 6.3.2.5). Catalysed by phosphopantothenoylcysteine decarboxylase / phosphopantothenate---cysteine ligase: coaBC (AMPC_03620).
Step 3: (R)-4'-Phosphopantothenoyl-L-cysteine => Pantetheine 4'-phosphate. (R)-4'-Phosphopantothenoyl-L-cysteine <=> Pantetheine 4'-phosphate + CO2 (R03269, EC 4.1.1.36). Catalysed by phosphopantothenoylcysteine decarboxylase / phosphopantothenate---cysteine ligase: coaBC.
Step 4: Pantetheine 4'-phosphate => Dephospho-CoA. ATP + Pantetheine 4'-phosphate <=> Diphosphate + Dephospho-CoA (R03035, EC 2.7.7.3). Catalysed by pantetheine-phosphate adenylyltransferase: coaD (AMPC_07900).
Step 5: Dephospho-CoA => CoA. ATP + Dephospho-CoA <=> ADP + CoA (R00130, EC 2.7.1.24). Catalysed by dephospho-CoA kinase: coaE (AMPC_13560).

## Biotin biosynthesis, pimeloyl-ACP/CoA => biotin (module M00123, complete in this genome)
Step 1: Pimeloyl-[acyl-carrier protein] => 8-Amino-7-oxononanoate. Pimeloyl-[acyl-carrier protein] + L-Alanine <=> 8-Amino-7-oxononanoate + Acyl-carrier protein + CO2 (R10124, EC 2.3.1.47). Catalysed by 8-amino-7-oxononanoate synthase: bioF (AMPC_35840).
Step 2: New starting compound: Pimeloyl-CoA => 8-Amino-7-oxononanoate. Pimeloyl-CoA + L-Alanine <=> 8-Amino-7-oxononanoate + CoA + CO2 (R03210, EC 2.3.1.47). Catalysed by 8-amino-7-oxononanoate synthase: bioF.
Step 3: 8-Amino-7-oxononanoate => 7,8-Diaminononanoate. S-Adenosyl-L-methionine + 8-Amino-7-oxononanoate <=> S-Adenosyl-4-methylthio-2-oxobutanoate + 7,8-Diaminononanoate (R03231, EC 2.6.1.62). Catalysed by adenosylmethionine---8-amino-7-oxononanoate aminotransferase: bioA (AMPC_28760).
Step 4: 7,8-Diaminononanoate => Dethiobiotin. ATP + 7,8-Diaminononanoate + CO2 <=> ADP + Orthophosphate + Dethiobiotin (R03182, EC 6.3.3.3). Catalysed by dethiobiotin synthetase: bioD (AMPC_28770).
Step 5: Dethiobiotin => Biotin. Dethiobiotin + Sulfur donor + 2 S-Adenosyl-L-methionine + 2 e- + 2 H+ <=> Biotin + 2 L-Methionine + 2 5'-Deoxyadenosine (R01078, EC 2.8.1.6). Catalysed by biotin synthase: bioB (AMPC_35830).

## Molybdenum cofactor biosynthesis, GTP => molybdenum cofactor (module M00880, complete in this genome)
Step 1: GTP => (8S)-3',8-Cyclo-7,8-dihydroguanosine 5'-triphosphate. GTP + S-Adenosyl-L-methionine + Reduced acceptor <=> (8S)-3',8-Cyclo-7,8-dihydroguanosine 5'-triphosphate + 5'-Deoxyadenosine + L-Methionine + Acceptor (R09394, EC 4.1.99.22). Catalysed by GTP 3',8-cyclase: moaA_1 (AMPC_16230), moaA_2 (AMPC_31810), moaA_3 (AMPC_36540).
Step 2: (8S)-3',8-Cyclo-7,8-dihydroguanosine 5'-triphosphate => Precursor Z. (8S)-3',8-Cyclo-7,8-dihydroguanosine 5'-triphosphate + H2O <=> Precursor Z + Diphosphate (R11372, EC 4.6.1.17). Catalysed by cyclic pyranopterin monophosphate synthase: moaC (AMPC_23220).
Step 3: Precursor Z => Molybdopterin. Precursor Z + 2 Thiocarboxy-[sulfur-carrier protein] <=> Molybdopterin + 2 Sulfur-carrier protein (R09395, EC 2.8.1.12). Catalysed by MoaE-MoaD fusion protein: AMPC_14150.
Step 4: Molybdopterin => Adenylated molybdopterin. ATP + Molybdopterin <=> Diphosphate + Adenylated molybdopterin (R09726, EC 2.7.7.75). Catalysed by molybdopterin adenylyltransferase: AMPC_01570.
Step 5: Adenylated molybdopterin => Molybdoenzyme molybdenum cofactor. Adenylated molybdopterin + Molybdate <=> Molybdoenzyme molybdenum cofactor + AMP + H2O (R09735, EC 2.10.1.1). Catalysed by molybdopterin molybdotransferase: AMPC_03190, AMPC_11350, moeA (AMPC_31670).

## Adenine ribonucleotide biosynthesis, IMP => ADP,ATP (module M00049, complete in this genome)
Step 1: IMP => N6-(1,2-Dicarboxyethyl)-AMP. GTP + IMP + L-Aspartate <=> GDP + Orthophosphate + N6-(1,2-Dicarboxyethyl)-AMP (R01135, EC 6.3.4.4). Catalysed by adenylosuccinate synthase: purA (AMPC_12010).
Step 2: N6-(1,2-Dicarboxyethyl)-AMP => AMP. N6-(1,2-Dicarboxyethyl)-AMP <=> Fumarate + AMP (R01083, EC 4.3.2.2). Catalysed by adenylosuccinate lyase: purB (AMPC_14250).
Step 3: AMP => ADP. ATP + AMP <=> 2 ADP (R00127, EC 2.7.4.3). Catalysed by adenylate kinase: AMPC_06310.
Step 4: ADP => ATP. ATP + NDP <=> ADP + Nucleoside triphosphate (R00331, EC 2.7.4.6). Catalysed by nucleoside-diphosphate kinase: ndk.

## Riboflavin biosynthesis, plants and bacteria, GTP => riboflavin/FMN/FAD (module M00125, partly present)
Step 1: GTP => 2,5-Diamino-6-(5-phospho-D-ribosylamino)pyrimidin-4(3H)-one. GTP + 4 H2O <=> Formate + 2,5-Diamino-6-(5-phospho-D-ribosylamino)pyrimidin-4(3H)-one + 2 Orthophosphate (R00425, EC 3.5.4.25). Catalysed by 3,4-dihydroxy 2-butanone 4-phosphate synthase / GTP cyclohydrolase II: ribA (AMPC_00410).
Step 2: 2,5-Diamino-6-(5-phospho-D-ribosylamino)pyrimidin-4(3H)-one => 5-Amino-6-(5'-phosphoribosylamino)uracil. 2,5-Diamino-6-(5-phospho-D-ribosylamino)pyrimidin-4(3H)-one + H2O <=> 5-Amino-6-(5'-phosphoribosylamino)uracil + Ammonia (R03459, EC 3.5.4.26). Catalysed by diaminohydroxyphosphoribosylaminopyrimidine deaminase / 5-amino-6-(5-phosphoribosylamino)uracil reductase: AMPC_00390.
Step 3: 5-Amino-6-(5'-phosphoribosylamino)uracil => 5-Amino-6-(5'-phospho-D-ribitylamino)uracil. 5-Amino-6-(5'-phospho-D-ribitylamino)uracil + NADP+ <=> 5-Amino-6-(5'-phosphoribosylamino)uracil + NADPH + H+ (R03458, EC 1.1.1.193). Catalysed by diaminohydroxyphosphoribosylaminopyrimidine deaminase / 5-amino-6-(5-phosphoribosylamino)uracil reductase: AMPC_00390.
Step 4: 5-Amino-6-(5'-phospho-D-ribitylamino)uracil => 5-Amino-6-(1-D-ribitylamino)uracil. Reaction R07280. No gene is listed for this step.
Step 5: New starting compound: D-Ribulose 5-phosphate => L-3,4-Dihydroxybutan-2-one 4-phosphate. D-Ribulose 5-phosphate <=> L-3,4-Dihydroxybutan-2-one 4-phosphate + Formate (R07281, EC 4.1.99.12). Catalysed by 3,4-dihydroxy 2-butanone 4-phosphate synthase / GTP cyclohydrolase II: ribA.
Step 6: 5-Amino-6-(1-D-ribitylamino)uracil + L-3,4-Dihydroxybutan-2-one 4-phosphate => 6,7-Dimethyl-8-(D-ribityl)lumazine. 5-Amino-6-(1-D-ribitylamino)uracil + L-3,4-Dihydroxybutan-2-one 4-phosphate <=> 6,7-Dimethyl-8-(D-ribityl)lumazine + 2 H2O + Orthophosphate (R04457, EC 2.5.1.78). Catalysed by 6,7-dimethyl-8-ribityllumazine synthase: ribH (AMPC_00420).
Step 7: 6,7-Dimethyl-8-(D-ribityl)lumazine => Riboflavin. 2 6,7-Dimethyl-8-(D-ribityl)lumazine <=> Riboflavin + 5-Amino-6-(1-D-ribitylamino)uracil (R00066, EC 2.5.1.9). Catalysed by riboflavin synthase: AMPC_00400.
Step 8: Riboflavin => FMN. ATP + Riboflavin <=> ADP + FMN (R00549, EC 2.7.1.26). Catalysed by riboflavin kinase / FMN adenylyltransferase: ribF (AMPC_21610).
Step 9: FMN => FAD. ATP + FMN <=> Diphosphate + FAD (R00161, EC 2.7.7.2). Catalysed by riboflavin kinase / FMN adenylyltransferase: ribF.

## Heme biosynthesis, plants and bacteria, glutamate => heme (module M00121, partly present)
Step 1: L-Glutamate => L-Glutamyl-tRNA(Glu). tRNA(Glu) + L-Glutamate + ATP <=> L-Glutamyl-tRNA(Glu) + Diphosphate + AMP (R05578, EC 6.1.1.17). Catalysed by glutamyl-tRNA synthetase: gltX (AMPC_01120), gluQ (AMPC_25490).
Step 2: L-Glutamyl-tRNA(Glu) => (S)-4-Amino-5-oxopentanoate. L-Glutamyl-tRNA(Glu) + NADPH + H+ <=> (S)-4-Amino-5-oxopentanoate + tRNA(Glu) + NADP+ (R04109, EC 1.2.1.70). Catalysed by glutamyl-tRNA reductase: hemA (AMPC_02410).
Step 3: (S)-4-Amino-5-oxopentanoate => 5-Aminolevulinate. 5-Aminolevulinate <=> (S)-4-Amino-5-oxopentanoate (R02272, EC 5.4.3.8). Catalysed by glutamate-1-semialdehyde 2,1-aminomutase: hemL (AMPC_28140).
Step 4: 5-Aminolevulinate => Porphobilinogen. 2 5-Aminolevulinate <=> Porphobilinogen + 2 H2O (R00036, EC 4.2.1.24). Catalysed by porphobilinogen synthase: hemB (AMPC_03080).
Step 5: Porphobilinogen => Hydroxymethylbilane. 4 Porphobilinogen + H2O <=> Hydroxymethylbilane + 4 Ammonia (R00084, EC 2.5.1.61). Catalysed by hydroxymethylbilane synthase: hemC (AMPC_02420).
Step 6: Hydroxymethylbilane => Uroporphyrinogen III. Reaction R03165. No gene is listed for this step.
Step 7: Uroporphyrinogen III => Coproporphyrinogen III. Uroporphyrinogen III <=> Coproporphyrinogen III + 4 CO2 (R03197, EC 4.1.1.37). Catalysed by uroporphyrinogen decarboxylase: hemE (AMPC_14460).
Step 8: Coproporphyrinogen III => Protoporphyrinogen IX. Coproporphyrinogen III + 2 S-Adenosyl-L-methionine <=> Protoporphyrinogen IX + 2 CO2 + 2 L-Methionine + 2 5'-Deoxyadenosine (R06895, EC 1.3.98.3). Catalysed by oxygen-independent coproporphyrinogen III oxidase: hemN (AMPC_14450).
Step 9: Protoporphyrinogen IX => Protoporphyrin. Reaction R03222 or R09489 or R12605. No gene is listed for this step.
Step 10: Protoporphyrin => Heme. Protoporphyrin + Fe2+ <=> Heme + 2 H+ (R00310, EC 4.98.1.1). Catalysed by protoporphyrin/coproporphyrin ferrochelatase: hemH (AMPC_14440).

## De novo pyrimidine biosynthesis, glutamine (+ PRPP) => UMP (module M00051, partly present)
Step 1: L-Glutamine => Carbamoyl phosphate. 2 ATP + L-Glutamine + HCO3- + H2O <=> 2 ADP + Orthophosphate + L-Glutamate + Carbamoyl phosphate (R00575, EC 6.3.5.5). Catalysed by carbamoyl-phosphate synthase large subunit: carB (AMPC_07880); carbamoyl-phosphate synthase small subunit: carA (AMPC_08500).
Step 2: Carbamoyl phosphate => N-Carbamoyl-L-aspartate. Carbamoyl phosphate + L-Aspartate <=> Orthophosphate + N-Carbamoyl-L-aspartate (R01397, EC 2.1.3.2). Catalysed by aspartate carbamoyltransferase catalytic subunit: pyrB (AMPC_08520).
Step 3: N-Carbamoyl-L-aspartate => (S)-Dihydroorotate. (S)-Dihydroorotate + H2O <=> N-Carbamoyl-L-aspartate (R01993, EC 3.5.2.3). Catalysed by dihydroorotase: pyrC (AMPC_08510).
Step 4: (S)-Dihydroorotate => Orotate. (S)-Dihydroorotate + Quinone <=> Orotate + Hydroquinone (R01868, EC 1.3.5.2). Catalysed by dihydroorotate dehydrogenase: pyrD (AMPC_11690).
Step 5: Orotate + 5-Phospho-alpha-D-ribose 1-diphosphate => Orotidine 5'-phosphate. Orotidine 5'-phosphate + Diphosphate <=> Orotate + 5-Phospho-alpha-D-ribose 1-diphosphate (R01870, EC 2.4.2.10). Catalysed by orotate phosphoribosyltransferase: pyrE (AMPC_19750).
Step 6: Orotidine 5'-phosphate => UMP. Orotidine 5'-phosphate <=> UMP + CO2 (R00965, EC 4.1.1.23). Catalysed by orotidine-5'-phosphate decarboxylase: pyrF (AMPC_23060).

## Thiamine biosynthesis, prokaryotes, AIR (+ DXP/glycine) => TMP/TPP (module M00895, partly present)
Step 1: Sulfur-carrier protein => Adenylyl-[sulfur-carrier protein]. Reaction R07459. No gene is listed for this step.
Step 2: Adenylyl-[sulfur-carrier protein] => Thiocarboxy-[sulfur-carrier protein]. Reaction R07461. No gene is listed for this step.
Step 3: New starting compound: Glycine => Iminoglycine. Glycine + Oxygen <=> Iminoglycine + Hydrogen peroxide (R07463, EC 1.4.3.19). Catalysed by glycine oxidase: thiO (AMPC_27210).
Step 4: 1-Deoxy-D-xylulose 5-phosphate + Iminoglycine + Thiocarboxy-[sulfur-carrier protein] => 2-[(2R,5Z)-2-Carboxy-4-methylthiazol-5(2H)-ylidene]ethyl phosphate. 1-Deoxy-D-xylulose 5-phosphate + Iminoglycine + Thiocarboxy-[sulfur-carrier protein] <=> 2-[(2R,5Z)-2-Carboxy-4-methylthiazol-5(2H)-ylidene]ethyl phosphate + Sulfur-carrier protein + 2 H2O (R10247, EC 2.8.1.10). Catalysed by thiazole synthase: thiG (AMPC_02140).
Step 5: 2-[(2R,5Z)-2-Carboxy-4-methylthiazol-5(2H)-ylidene]ethyl phosphate => 2-(2-Carboxy-4-methylthiazol-5-yl)ethyl phosphate. Reaction R09977. No gene is listed for this step.
Step 6: New starting compound: Aminoimidazole ribotide => 4-Amino-2-methyl-5-(phosphooxymethyl)pyrimidine. Aminoimidazole ribotide + S-Adenosyl-L-methionine <=> 4-Amino-2-methyl-5-(phosphooxymethyl)pyrimidine + 5'-Deoxyadenosine + L-Methionine + Formate + CO (R03472, EC 4.1.99.17). Catalysed by phosphomethylpyrimidine synthase: thiC (AMPC_08270).
Step 7: 4-Amino-2-methyl-5-(phosphooxymethyl)pyrimidine => 4-Amino-5-hydroxymethyl-2-methylpyrimidine diphosphate. ATP + 4-Amino-2-methyl-5-(phosphooxymethyl)pyrimidine <=> ADP + 4-Amino-5-hydroxymethyl-2-methylpyrimidine diphosphate (R04509, EC 2.7.4.7). Catalysed by hydroxymethylpyrimidine/phosphomethylpyrimidine kinase: AMPC_28840.
Step 8: 4-Amino-5-hydroxymethyl-2-methylpyrimidine diphosphate + 2-(2-Carboxy-4-methylthiazol-5-yl)ethyl phosphate => Thiamin monophosphate. 4-Amino-5-hydroxymethyl-2-methylpyrimidine diphosphate + 2-(2-Carboxy-4-methylthiazol-5-yl)ethyl phosphate <=> Thiamin monophosphate + Diphosphate + CO2 (R10712, EC 2.5.1.3). Catalysed by thiamine-phosphate pyrophosphorylase: thiE (AMPC_28820).
Step 9: Thiamin monophosphate => Thiamin diphosphate. ATP + Thiamin monophosphate <=> ADP + Thiamin diphosphate (R00617, EC 2.7.4.16). Catalysed by thiamine-monophosphate kinase: thiL (AMPC_27920).

## NAD biosynthesis, aspartate => quinolinate => NAD (module M00115, partly present)
Step 1: L-Aspartate => Iminoaspartate. L-Aspartate + Oxygen <=> Iminoaspartate + Hydrogen peroxide (R00481, EC 1.4.3.16). Catalysed by L-aspartate oxidase: nadB (AMPC_19730).
Step 2: Iminoaspartate => Quinolinate. Quinolinate + 2 H2O + Orthophosphate <=> Iminoaspartate + Glycerone phosphate (R04292, EC 2.5.1.72). Catalysed by quinolinate synthase: nadA (AMPC_37300).
Step 3: Quinolinate => Nicotinate D-ribonucleotide. Nicotinate D-ribonucleotide + Diphosphate + CO2 <=> Quinolinate + 5-Phospho-alpha-D-ribose 1-diphosphate (R03348, EC 2.4.2.19). Catalysed by nicotinate-nucleotide pyrophosphorylase (carboxylating): AMPC_03470.
Step 4: Nicotinate D-ribonucleotide => Deamino-NAD+. Reaction R03005. No gene is listed for this step.
Step 5: Deamino-NAD+ => NAD+. ATP + Deamino-NAD+ + L-Glutamine + H2O <=> AMP + Diphosphate + NAD+ + L-Glutamate (R00257, EC 6.3.5.1). Catalysed by NAD+ synthase (glutamine-hydrolysing): AMPC_25660.

## C1-unit interconversion, prokaryotes (module M00140, partly present)
Step 1: Tetrahydrofolate => 5,10-Methylenetetrahydrofolate. 5,10-Methylenetetrahydrofolate + Glycine + H2O <=> Tetrahydrofolate + L-Serine (R00945, EC 2.1.2.1). Catalysed by glycine hydroxymethyltransferase: glyA (AMPC_00370).
Step 2: 5,10-Methylenetetrahydrofolate <=> 5,10-Methenyltetrahydrofolate. 5,10-Methylenetetrahydrofolate + NADP+ <=> 5,10-Methenyltetrahydrofolate + NADPH (R01220, EC 1.5.1.5). Catalysed by methylenetetrahydrofolate dehydrogenase (NADP+) / methenyltetrahydrofolate cyclohydrolase: folD (AMPC_12220).
Step 3: 5,10-Methenyltetrahydrofolate <=> 10-Formyltetrahydrofolate. 5,10-Methenyltetrahydrofolate + H2O <=> 10-Formyltetrahydrofolate + H+ (R01655, EC 3.5.4.9). Catalysed by methylenetetrahydrofolate dehydrogenase (NADP+) / methenyltetrahydrofolate cyclohydrolase: folD.
Step 4: 10-Formyltetrahydrofolate => Tetrahydrofolate. Reaction R00943. No gene is listed for this step.

## Menaquinone biosynthesis, modified futalosine pathway (module M00931, partly present)
Step 1: Chorismate => 3-[(1-Carboxyvinyl)oxy]benzoate. Reaction R10666. No gene is listed for this step.
Step 2: 3-[(1-Carboxyvinyl)oxy]benzoate => 6-Amino-6-deoxyfutalosine. S-Adenosyl-L-methionine + 3-[(1-Carboxyvinyl)oxy]benzoate + H2O <=> 6-Amino-6-deoxyfutalosine + L-Methionine + HCO3- (R10667, EC 2.5.1.120). Catalysed by aminodeoxyfutalosine synthase: mqnE (AMPC_32310).
Step 3: 6-Amino-6-deoxyfutalosine => Dehypoxanthine futalosine. Reaction R10668. No gene is listed for this step.
Step 4: Dehypoxanthine futalosine => Cyclic dehypoxanthine futalosine. Dehypoxanthine futalosine + S-Adenosyl-L-methionine <=> Cyclic dehypoxanthine futalosine + 5'-Deoxyadenosine + L-Methionine (R08588, EC 1.21.98.1). Catalysed by cyclic dehypoxanthinyl futalosine synthase: AMPC_32300.
Step 5: Cyclic dehypoxanthine futalosine => 1,4-Dihydroxy-6-naphthoate. Cyclic dehypoxanthine futalosine <=> 1,4-Dihydroxy-6-naphthoate + Glycerone (R08589, EC 4.1.99.29). Catalysed by 5,8-dihydroxy-2-naphthoate synthase: mqnD (AMPC_32350).

## Lipoic acid biosynthesis, plants and bacteria, octanoyl-ACP => dihydrolipoyl-E2/H (module M00881, partly present)
Step 1: Octanoyl-[acp] => [Lipoyl-carrier protein E2]-N6-octanoyl-L-lysine. Reaction R12427. No gene is listed for this step.
Step 2: [Lipoyl-carrier protein E2]-N6-octanoyl-L-lysine => Enzyme N6-(dihydrolipoyl)lysine. [Lipoyl-carrier protein E2]-N6-octanoyl-L-lysine + [Fe-S] cluster scaffold protein carrying a [4Fe-4S]2+ cluster + 2 S-Adenosyl-L-methionine + 2 Reduced [2Fe-2S] ferredoxin + 8 H+ <=> Enzyme N6-(dihydrolipoyl)lysine + [Fe-S] cluster scaffold protein + 2 Hydrogen sulfide + 4 Fe2+ + 2 L-Methionine + 2 5'-Deoxyadenosine + 2 Oxidized [2Fe-2S] ferredoxin (R12423, EC 2.8.1.8). Catalysed by lipoyl synthase: lipA (AMPC_08240).
Step 3: From the substrate of step 1: Octanoyl-[acp] => [Glycine cleavage system H]-N6-octanoyl-L-lysine. Reaction R12428. No gene is listed for this step.
Step 4: [Glycine cleavage system H]-N6-octanoyl-L-lysine => Dihydrolipoylprotein. [Glycine cleavage system H]-N6-octanoyl-L-lysine + [Fe-S] cluster scaffold protein carrying a [4Fe-4S]2+ cluster + 2 S-Adenosyl-L-methionine + 2 Reduced [2Fe-2S] ferredoxin + 8 H+ <=> Dihydrolipoylprotein + [Fe-S] cluster scaffold protein + 2 Hydrogen sulfide + 4 Fe2+ + 2 L-Methionine + 2 5'-Deoxyadenosine + 2 Oxidized [2Fe-2S] ferredoxin (R12424, EC 2.8.1.8). Catalysed by lipoyl synthase: lipA.

## Further reactions
Uroporphyrinogen III => Precorrin 2. 2 S-Adenosyl-L-methionine + Uroporphyrinogen III <=> 2 S-Adenosyl-L-homocysteine + Precorrin 2 (R03194, EC 2.1.1.107). Catalysed by uroporphyrin-III C-methyltransferase: AMPC_15560.
Demethylmenaquinol => Menaquinol. Demethylmenaquinol + S-Adenosyl-L-methionine <=> Menaquinol + S-Adenosyl-L-homocysteine (R09736, EC 2.1.1.163). Catalysed by demethylmenaquinone methyltransferase / 2-methoxy-6-polyprenyl-1,4-benzoquinol methylase: menG (AMPC_32330).
4-Hydroxybenzoate + all-trans-Polyprenyl diphosphate => 4-Hydroxy-3-polyprenylbenzoate. all-trans-Polyprenyl diphosphate + 4-Hydroxybenzoate <=> 4-Hydroxy-3-polyprenylbenzoate + Diphosphate (R05000, EC 2.5.1.39). Catalysed by 4-hydroxybenzoate polyprenyltransferase: AMPC_32280.
4-Hydroxy-3-polyprenylbenzoate => 2-Polyprenylphenol. 2-Polyprenylphenol + CO2 <=> 4-Hydroxy-3-polyprenylbenzoate (R04985, EC 4.1.1.98). Catalysed by 4-hydroxy-3-polyprenylbenzoate decarboxylase: AMPC_32340; flavin prenyltransferase: AMPC_32320.
2-Methoxy-6-all-trans-polyprenyl-1,4-benzoquinol => 5-Methoxy-2-methyl-3-(all-trans-polyprenyl)benzene-1,4-diol. S-Adenosyl-L-methionine + 2-Methoxy-6-all-trans-polyprenyl-1,4-benzoquinol <=> S-Adenosyl-L-homocysteine + 5-Methoxy-2-methyl-3-(all-trans-polyprenyl)benzene-1,4-diol (R09737, EC 2.1.1.201). Catalysed by demethylmenaquinone methyltransferase / 2-methoxy-6-polyprenyl-1,4-benzoquinol methylase: menG.
Cob(II)yrinate a,c diamide => Adenosyl cobyrinate a,c diamide. 2 ATP + 2 Cob(II)yrinate a,c diamide + [Reduced NADPH---hemoprotein reductase] <=> 2 Triphosphate + 2 Adenosyl cobyrinate a,c diamide + [Oxidized NADPH---hemoprotein reductase] (R12184, EC 2.5.1.17). Catalysed by cob(I)alamin adenosyltransferase: AMPC_19020.
Coproporphyrin III => Fe-coproporphyrin III. Fe-coproporphyrin III + 2 H+ <=> Coproporphyrin III + Fe2+ (R11329, EC 4.99.1.9). Catalysed by protoporphyrin/coproporphyrin ferrochelatase: hemH.
D-Mannose 1-phosphate => GDP-mannose. GTP + D-Mannose 1-phosphate <=> Diphosphate + GDP-mannose (R00885, EC 2.7.7.13). Catalysed by mannose-1-phosphate guanylyltransferase: AMPC_34730.
6-(Hydroxymethyl)-7,8-dihydropterin => Dihydropteroate. 6-(Hydroxymethyl)-7,8-dihydropterin + 4-Aminobenzoate <=> Dihydropteroate + H2O (R03066, EC 2.5.1.15). Catalysed by dihydropteroate synthase: folP (AMPC_09660).
6-Hydroxymethyl-7,8-dihydropterin diphosphate => Dihydropteroate. 6-Hydroxymethyl-7,8-dihydropterin diphosphate + 4-Aminobenzoate <=> Diphosphate + Dihydropteroate (R03067, EC 2.5.1.15). Catalysed by dihydropteroate synthase: folP.
Dihydropteroate => Dihydrofolate. ATP + Dihydropteroate + L-Glutamate <=> ADP + Orthophosphate + Dihydrofolate (R02237, EC 6.3.2.12, 6.3.2.17). Catalysed by dihydrofolate synthase / folylpolyglutamate synthase: AMPC_12100.
D-Glucose 1-phosphate => UDP-glucose. UTP + D-Glucose 1-phosphate <=> Diphosphate + UDP-glucose (R00289, EC 2.7.7.9). Catalysed by UTP--glucose-1-phosphate uridylyltransferase: gtaB (AMPC_35620).
UDP-glucose => UDP-glucuronate. UDP-glucose + H2O + 2 NAD+ <=> UDP-glucuronate + 2 NADH + 2 H+ (R00286, EC 1.1.1.22). Catalysed by UDPglucose 6-dehydrogenase: ugd_1 (AMPC_05990), ugd_2 (AMPC_27720).
O-Phospho-4-hydroxy-L-threonine => 2-Amino-3-oxo-4-phosphonooxybutyrate. O-Phospho-4-hydroxy-L-threonine + NAD+ <=> 2-Amino-3-oxo-4-phosphonooxybutyrate + NADH + H+ (R05681, EC 1.1.1.262). Catalysed by 4-hydroxythreonine-4-phosphate dehydrogenase: pdxA (AMPC_28070).
2-Amino-3-oxo-4-phosphonooxybutyrate => 3-Amino-2-oxopropyl phosphate. 2-Amino-3-oxo-4-phosphonooxybutyrate <=> 3-Amino-2-oxopropyl phosphate + CO2 (R07406, EC 1.1.1.262). Catalysed by 4-hydroxythreonine-4-phosphate dehydrogenase: pdxA.
3-Amino-2-oxopropyl phosphate => Pyridoxine phosphate. 3-Amino-2-oxopropyl phosphate + 1-Deoxy-D-xylulose 5-phosphate <=> Pyridoxine phosphate + Orthophosphate + 2 H2O (R05838, EC 2.6.99.2). Catalysed by pyridoxine 5-phosphate synthase: pdxJ (AMPC_09620).
3-Aminopropanal => beta-Alanine. 3-Aminopropanal + NAD+ + H2O <=> beta-Alanine + NADH + H+ (R00904, EC 1.2.1.3). Catalysed by aldehyde dehydrogenase (NAD+): AMPC_19070.
8-Amino-7-(carboxyamino)nonanoate => Dethiobiotin. 8-Amino-7-(carboxyamino)nonanoate + ATP <=> Dethiobiotin + ADP + Orthophosphate (R12934, EC 6.3.3.3). Catalysed by dethiobiotin synthetase: bioD.
L-Glutamate => gamma-L-Glutamyl-L-cysteine. ATP + L-Glutamate + L-Cysteine <=> ADP + Orthophosphate + gamma-L-Glutamyl-L-cysteine (R00894, EC 6.3.2.2). Catalysed by glutamate---cysteine ligase: gshA (AMPC_33840).
Phylloquinone => Phylloquinol. Phylloquinone + NADH + H+ <=> Phylloquinol + NAD+ (R03816, EC 1.6.5.2). Catalysed by NAD(P)H dehydrogenase (quinone): AMPC_30890.
GTP => 7,8-Dihydroneopterin 3'-triphosphate. GTP + H2O <=> 7,8-Dihydroneopterin 3'-triphosphate + Formate (R00424, EC 3.5.4.16). Catalysed by GTP cyclohydrolase IA: AMPC_05720; GTP cyclohydrolase IB: folE2 (AMPC_17340).
7,8-Dihydroneopterin 3'-triphosphate => 6-Pyruvoyltetrahydropterin. 7,8-Dihydroneopterin 3'-triphosphate <=> 6-Pyruvoyltetrahydropterin + Triphosphate (R04286, EC 4.2.3.12). Catalysed by 6-pyruvoyltetrahydropterin/6-carboxytetrahydropterin synthase: queD (AMPC_02190), AMPC_05710, AMPC_17350.
4-Methyl-5-(2-phosphooxyethyl)thiazole + 4-Amino-5-hydroxymethyl-2-methylpyrimidine diphosphate => Thiamin monophosphate. 4-Amino-5-hydroxymethyl-2-methylpyrimidine diphosphate + 4-Methyl-5-(2-phosphooxyethyl)thiazole <=> Diphosphate + Thiamin monophosphate (R03223, EC 2.5.1.3). Catalysed by thiamine-phosphate pyrophosphorylase: thiE.
Menaquinone => Menaquinol. Menaquinone + H+ + NADH <=> Menaquinol + NAD+ (R02964, EC 1.6.5.2). Catalysed by NAD(P)H dehydrogenase (quinone): AMPC_30890.
NAD+ => NADP+. ATP + NAD+ <=> ADP + NADP+ (R00104, EC 2.7.1.23). Catalysed by NAD+ kinase: nadK (AMPC_18920).
Tetrahydrofolate <=> THF-L-glutamate. ATP + Tetrahydrofolate + L-Glutamate <=> ADP + Orthophosphate + THF-L-glutamate (R00942, EC 6.3.2.17). Catalysed by dihydrofolate synthase / folylpolyglutamate synthase: AMPC_12100.
UDP-glucuronate <=> UDP-D-galacturonate (R01385, EC 5.1.3.6). Catalysed by UDP-glucuronate 4-epimerase: AMPC_39680.
4-Amino-5-hydroxymethyl-2-methylpyrimidine => 4-Amino-2-methyl-5-(phosphooxymethyl)pyrimidine. ATP + 4-Amino-5-hydroxymethyl-2-methylpyrimidine <=> ADP + 4-Amino-2-methyl-5-(phosphooxymethyl)pyrimidine (R03471, EC 2.7.1.49). Catalysed by hydroxymethylpyrimidine/phosphomethylpyrimidine kinase: AMPC_28840.
Enzyme N6-(dihydrolipoyl)lysine <=> Enzyme N6-(lipoyl)lysine. Enzyme N6-(dihydrolipoyl)lysine + NAD+ <=> Enzyme N6-(lipoyl)lysine + NADH + H+ (R07618, EC 1.8.1.4). Catalysed by dihydrolipoyl dehydrogenase: AMPC_08190.
L-Methionine => S-Adenosyl-L-methionine. Orthophosphate + Diphosphate + S-Adenosyl-L-methionine <=> ATP + L-Methionine + H2O (R00177, EC 2.5.1.6). Catalysed by S-adenosylmethionine synthetase: metK_1 (AMPC_17180), metK_2 (AMPC_27050).
Nicotinamide => Nicotinate. Nicotinamide + H2O <=> Nicotinate + Ammonia (R01268, EC 3.5.1.19). Catalysed by nicotinamidase/pyrazinamidase: AMPC_01230.
Nicotinate => Nicotinate D-ribonucleotide. Nicotinate D-ribonucleotide + Diphosphate + ADP + Orthophosphate <=> Nicotinate + 5-Phospho-alpha-D-ribose 1-diphosphate + ATP + H2O + H+ (R01724, EC 6.3.4.21). Catalysed by nicotinate phosphoribosyltransferase: AMPC_35180.
Cob(I)alamin => Cobamide coenzyme. ATP + Cob(I)alamin <=> Triphosphate + Cobamide coenzyme (R01492, EC 2.5.1.17). Catalysed by cob(I)alamin adenosyltransferase: AMPC_19020.
Biopterin => Tetrahydrobiopterin. Tetrahydrobiopterin + 2 NADP+ <=> Biopterin + 2 NADPH + 2 H+ (R01812, EC 1.5.1.33). Catalysed by pteridine reductase: ptr1 (AMPC_19040).
3-(4-Hydroxyphenyl)pyruvate => Homogentisate. 3-(4-Hydroxyphenyl)pyruvate + Oxygen <=> Homogentisate + CO2 (R02521, EC 1.13.11.27). Catalysed by 4-hydroxyphenylpyruvate dioxygenase: hppD (AMPC_33480).
L-Cysteine => [Enzyme]-S-sulfanylcysteine. [Enzyme]-cysteine + L-Cysteine <=> [Enzyme]-S-sulfanylcysteine + L-Alanine (R07460, EC 2.8.1.7). Catalysed by cysteine desulfurase: AMPC_14810, iscS (AMPC_21730).
Biopterin => 7,8-Dihydrobiopterin. 7,8-Dihydrobiopterin + NADP+ <=> Biopterin + NADPH + H+ (R12644, EC 1.5.1.33). Catalysed by pteridine reductase: ptr1.
7,8-Dihydrobiopterin => Tetrahydrobiopterin. Tetrahydrobiopterin + NADP+ <=> 7,8-Dihydrobiopterin + NADPH + H+ (R11765, EC 1.5.1.33). Catalysed by pteridine reductase: ptr1.
THF-polyglutamate <=> THF-polyglutamate. ATP + THF-polyglutamate(n) + L-Glutamate <=> ADP + Orthophosphate + THF-polyglutamate(n+1) (R04241, EC 6.3.2.17). Catalysed by dihydrofolate synthase / folylpolyglutamate synthase: AMPC_12100.

## Other genes on the map
AMPC_25140: 2-amino-4-hydroxy-6-hydroxymethyldihydropteridine diphosphokinase [K00950; EC 2.7.6.3]

## Modules complete in this genome
Adenine ribonucleotide biosynthesis, IMP => ADP,ATP (M00049)
Pyrimidine ribonucleotide biosynthesis, UMP => UDP/UTP,CDP/CTP (M00052)
Pantothenate biosynthesis, valine/L-aspartate => pantothenate (M00119)
Coenzyme A biosynthesis, pantothenate => CoA (M00120)
Biotin biosynthesis, pimeloyl-ACP/CoA => biotin (M00123)
Pimeloyl-ACP biosynthesis, BioC-BioH pathway, malonyl-ACP => pimeloyl-ACP (M00572)
Molybdenum cofactor biosynthesis, GTP => molybdenum cofactor (M00880)
